Pathway: Biosynthesis of secondary metabolites - Tsukamurella tyrosinosolvens (part 2 of 3)
KEGG pathway tsm01110
Organism: Tsukamurella tyrosinosolvens (Prokaryotes > Bacteria > Actinomycetota > Tsukamurella)
Genes are placed on KEGG's reference pathway by orthology. The organism may not use every step.

Ornithine-ammonia cycle (module M00978, partly present):
2) L-Glutamine <=> Carbamoyl phosphate. 2 ATP + L-Glutamine + HCO3- + H2O <=> 2 ADP + Orthophosphate + L-Glutamate + Carbamoyl phosphate (R00575, EC 6.3.5.5). Catalysed by carbamoyl-phosphate synthase large subunit: carB (ASU32_14285); carbamoyl-phosphate synthase small subunit: ASU32_14290.
3) Carbamoyl phosphate <=> L-Citrulline. Carbamoyl phosphate + L-Ornithine <=> Orthophosphate + L-Citrulline (R01398, EC 2.1.3.3). Catalysed by ornithine carbamoyltransferase: ASU32_12980.
4) L-Citrulline <=> N-(L-Arginino)succinate. ATP + L-Citrulline + L-Aspartate <=> AMP + Diphosphate + N-(L-Arginino)succinate (R01954, EC 6.3.4.5). Catalysed by argininosuccinate synthase: ASU32_12970.
5) N-(L-Arginino)succinate <=> L-Arginine. N-(L-Arginino)succinate <=> Fumarate + L-Arginine (R01086, EC 4.3.2.1). Catalysed by argininosuccinate lyase: ASU32_12965.
6) L-Arginine <=> CO2 + Ammonia. Reaction R13308. No gene is listed for this step.

Phenylalanine biosynthesis, chorismate => phenylpyruvate => phenylalanine (module M00024, partly present):
1) Chorismate <=> Prephenate (R01715, EC 5.4.99.5). Catalysed by chorismate mutase: ASU32_04795.
2) Prephenate <=> Phenylpyruvate. Prephenate <=> Phenylpyruvate + H2O + CO2 (R01373, EC 4.2.1.51). Catalysed by prephenate dehydratase: ASU32_01400.
3) Phenylpyruvate <=> L-Phenylalanine. L-Phenylalanine + 2-Oxoglutarate <=> Phenylpyruvate + L-Glutamate (R00694, EC 2.6.1.9). Catalysed by histidinol-phosphate aminotransferase: ASU32_10965, ASU32_22990.

C10-C20 isoprenoid biosynthesis, bacteria (module M00364, partly present):
1) Dimethylallyl diphosphate + Isopentenyl diphosphate <=> Geranyl diphosphate. Dimethylallyl diphosphate + Isopentenyl diphosphate <=> Diphosphate + Geranyl diphosphate (R01658, EC 2.5.1.1). Catalysed by geranylgeranyl diphosphate synthase, type I: ASU32_14630.
2) Geranyl diphosphate + Isopentenyl diphosphate <=> trans,trans-Farnesyl diphosphate. Geranyl diphosphate + Isopentenyl diphosphate <=> Diphosphate + trans,trans-Farnesyl diphosphate (R02003, EC 2.5.1.10). Catalysed by geranylgeranyl diphosphate synthase, type I: ASU32_14630.
3) trans,trans-Farnesyl diphosphate + Isopentenyl diphosphate <=> Geranylgeranyl diphosphate. trans,trans-Farnesyl diphosphate + Isopentenyl diphosphate <=> Diphosphate + Geranylgeranyl diphosphate (R02061, EC 2.5.1.29). Catalysed by geranylgeranyl diphosphate synthase, type I: ASU32_14630.

Zeaxanthin biosynthesis, lycopene => beta-carotene => zeaxanthin (module M01045, partly present):
1) Lycopene <=> gamma-Carotene (R05341, EC 5.5.1.19). Catalysed by lycopene beta-cyclase: ASU32_13770.
2) gamma-Carotene <=> beta-Carotene (R03824, EC 5.5.1.19). Catalysed by lycopene beta-cyclase: ASU32_13770.
3) beta-Carotene <=> beta-Cryptoxanthin. Reaction R07558. No gene is listed for this step.
4) beta-Cryptoxanthin <=> Zeaxanthin. Reaction R07559. No gene is listed for this step.

Further reactions:
* OPC8-CoA <=> trans-2-Enoyl-OPC8-CoA. OPC8-CoA + FAD <=> trans-2-Enoyl-OPC8-CoA + FADH2 (R07888, EC 1.3.3.6). Catalysed by acyl-CoA oxidase: ASU32_03510.
* 3-Oxo-OPC8-CoA <=> OPC6-CoA. OPC6-CoA + Acetyl-CoA <=> CoA + 3-Oxo-OPC8-CoA (R07891, EC 2.3.1.16). Catalysed by acetyl-CoA acyltransferase: ASU32_21785, ASU32_21835, ASU32_09160, ASU32_23230.
* OPC6-CoA <=> trans-2-Enoyl-OPC6-CoA. OPC6-CoA + FAD <=> trans-2-Enoyl-OPC6-CoA + FADH2 (R07892, EC 1.3.3.6). Catalysed by acyl-CoA oxidase: ASU32_03510.
* 3-Oxo-OPC6-CoA <=> OPC4-CoA. OPC4-CoA + Acetyl-CoA <=> CoA + 3-Oxo-OPC6-CoA (R07895, EC 2.3.1.16). Catalysed by acetyl-CoA acyltransferase: ASU32_21785, ASU32_21835, ASU32_09160, ASU32_23230.
* OPC4-CoA <=> trans-2-Enoyl-OPC4-CoA. OPC4-CoA + FAD <=> trans-2-Enoyl-OPC4-CoA + FADH2 (R07896, EC 1.3.3.6). Catalysed by acyl-CoA oxidase: ASU32_03510.
* 3-Oxo-OPC4-CoA <=> (+)-7-Isojasmonic acid CoA. (+)-7-Isojasmonic acid CoA + Acetyl-CoA <=> CoA + 3-Oxo-OPC4-CoA (R07899, EC 2.3.1.16). Catalysed by acetyl-CoA acyltransferase: ASU32_21785, ASU32_21835, ASU32_09160, ASU32_23230.
* Acetyl-CoA <=> Acetoacetyl-CoA. 2 Acetyl-CoA <=> CoA + Acetoacetyl-CoA (R00238, EC 2.3.1.16, 2.3.1.9). Catalysed by acetyl-CoA C-acetyltransferase: ASU32_01910, ASU32_02320, ASU32_06500, ASU32_07140, ASU32_09970, ASU32_21750, ASU32_21785, ASU32_21835, ASU32_23715; acetyl-CoA acyltransferase: ASU32_21785, ASU32_21835, ASU32_09160, ASU32_23230.
* 2-Phosphoglycolate <=> Glycolate. 2-Phosphoglycolate + H2O <=> Glycolate + Orthophosphate (R01334, EC 3.1.3.18). Catalysed by phosphoglycolate phosphatase: ASU32_13390.
* Glycolate + Oxygen <=> Glyoxylate + Hydrogen peroxide (R00475, EC 1.1.3.15). Catalysed by glycolate dehydrogenase FAD-linked subunit: ASU32_01555.
* Hydrogen peroxide <=> Oxygen. 2 Hydrogen peroxide <=> Oxygen + 2 H2O (R00009, EC 1.11.1.6). Catalysed by catalase: ASU32_16495, ASU32_16805.
* Glyoxylate + L-Glutamate <=> 2-Oxoglutarate + Glycine. Glycine + 2-Oxoglutarate <=> Glyoxylate + L-Glutamate (R00372, EC 2.6.1.-). Catalysed by 2-aminoadipate transaminase: ASU32_18045.
* Glycine <=> L-Serine. 5,10-Methylenetetrahydrofolate + Glycine + H2O <=> Tetrahydrofolate + L-Serine (R00945, EC 2.1.2.1). Catalysed by glycine hydroxymethyltransferase: ASU32_05875.
* Glycine <=> Ammonia. Glycine + Tetrahydrofolate + NAD+ <=> 5,10-Methylenetetrahydrofolate + Ammonia + CO2 + NADH + H+ (R01221, EC 1.4.1.27). Catalysed by glycine cleavage system P protein (glycine dehydrogenase): ASU32_12675; dihydrolipoyl dehydrogenase: ASU32_20960; glycine cleavage system T protein (aminomethyltransferase): ASU32_14905; glycine cleavage system H protein: ASU32_12705.
* 2-Methoxy-6-all-trans-polyprenyl-1,4-benzoquinol <=> 5-Methoxy-2-methyl-3-(all-trans-polyprenyl)benzene-1,4-diol. S-Adenosyl-L-methionine + 2-Methoxy-6-all-trans-polyprenyl-1,4-benzoquinol <=> S-Adenosyl-L-homocysteine + 5-Methoxy-2-methyl-3-(all-trans-polyprenyl)benzene-1,4-diol (R09737, EC 2.1.1.201). Catalysed by demethylmenaquinone methyltransferase / 2-methoxy-6-polyprenyl-1,4-benzoquinol methylase: ASU32_03755.
* D-Fructose 6-phosphate <=> D-Mannose 6-phosphate. D-Mannose 6-phosphate <=> D-Fructose 6-phosphate (R00772, EC 5.3.1.8). Catalysed by mannose-6-phosphate isomerase: ASU32_06695.
* D-Mannose 6-phosphate <=> D-Mannose 1-phosphate (R01818, EC 5.4.2.8). Catalysed by phosphomannomutase: ASU32_06685, ASU32_18160.
* D-Mannose 1-phosphate <=> GDP-mannose. GTP + D-Mannose 1-phosphate <=> Diphosphate + GDP-mannose (R00885, EC 2.7.7.13). Catalysed by mannose-1-phosphate guanylyltransferase: ASU32_17760.
* L-Galactose <=> L-Galactono-1,4-lactone. L-Galactose + NAD+ <=> L-Galactono-1,4-lactone + NADH + H+ (R07675, EC 1.1.1.122). Catalysed by D-threo-aldose 1-dehydrogenase: ASU32_03980.
* Anthraniloyl-CoA <=> 2-Methylquinolin-4-ol. Anthraniloyl-CoA + 2 Malonyl-CoA <=> 2-Methylquinolin-4-ol + 3 CO2 + 3 CoA (R12049, EC 2.3.1.-). Catalysed by acyl carrier protein: ASU32_15190.
* Indoleglycerol phosphate <=> Indole. Indoleglycerol phosphate <=> Indole + D-Glyceraldehyde 3-phosphate (R02340, EC 4.2.1.20). Catalysed by tryptophan synthase alpha chain: ASU32_11160; tryptophan synthase beta chain: ASU32_11155; tryptophan synthase beta chain: ASU32_11480.
* L-Methionine <=> S-Adenosyl-L-methionine. Orthophosphate + Diphosphate + S-Adenosyl-L-methionine <=> ATP + L-Methionine + H2O (R00177, EC 2.5.1.6). Catalysed by S-adenosylmethionine synthetase: ASU32_14245.
* L-4-Hydroxyphenylglycine + L-Arginine + L-Serine <=> Nocardicin G. 5 ATP + 3 L-4-Hydroxyphenylglycine + L-Arginine + L-Serine + H2O <=> 5 AMP + 5 Diphosphate + Nocardicin G + L-4-Hydroxyphenylglycyl-L-arginine (R10880). Catalysed by MbtH protein: ASU32_21080, ASU32_22530.
* Octaketide bicyclic intermediate <=> (S)-Chiral alcohol. Octaketide bicyclic intermediate + NADPH + H+ <=> (S)-Chiral alcohol + NADP+ (R09306, EC 1.1.1.-). Catalysed by ketoreductase RED1: ASU32_05195.
* (S)-Chiral alcohol <=> (S)-Hemiketal (R09307). Catalysed by ketoreductase RED1: ASU32_05195.
* (S)-Hemiketal <=> (S)-DNPA. (S)-Hemiketal <=> (S)-DNPA + H2O (R09308, EC 4.2.1.-). Catalysed by ketoreductase RED1: ASU32_05195.
* delta-Carotene <=> alpha-Carotene (R06962, EC 5.5.1.19). Catalysed by lycopene beta-cyclase: ASU32_13770.
* Fe-coproporphyrin III <=> Heme. Fe-coproporphyrin III + 2 Hydrogen peroxide <=> Heme + 2 CO2 + 4 H2O (R11522, EC 1.3.98.5). Catalysed by hydrogen peroxide-dependent heme synthase: ASU32_10165.
* L-Arogenate <=> L-Phenylalanine. L-Arogenate <=> L-Phenylalanine + H2O + CO2 (R00691, EC 4.2.1.51). Catalysed by prephenate dehydratase: ASU32_01400.
* trans,trans-Farnesyl diphosphate <=> di-trans,poly-cis-Undecaprenyl diphosphate. trans,trans-Farnesyl diphosphate + 8 Isopentenyl diphosphate <=> di-trans,poly-cis-Undecaprenyl diphosphate + 8 Diphosphate (R06447, EC 2.5.1.31). Catalysed by undecaprenyl diphosphate synthase: ASU32_15380.
* Acyl-carrier protein + Malonyl-CoA <=> Malonyl-[acyl-carrier protein]. Malonyl-CoA + Acyl-carrier protein <=> CoA + Malonyl-[acyl-carrier protein] (R01626, EC 2.3.1.39). Catalysed by [acyl-carrier-protein] S-malonyltransferase: ASU32_15185.
* Links Long-chain acyl-[acyl-carrier protein] + Malonyl-[acyl-carrier protein] and Acyl-carrier protein + Long-chain 3-oxoacyl-[acyl-carrier protein]. Long-chain acyl-[acyl-carrier protein] + Malonyl-[acyl-carrier protein] <=> Long-chain 3-oxoacyl-[acyl-carrier protein] + CO2 + Acyl-carrier protein (R13258, EC 2.3.1.293). Catalysed by meromycolic acid 3-oxoacyl-[acyl-carrier protein] synthase I: ASU32_13575, ASU32_15195.
* Links Very-long-chain acyl-[acyl-carrier protein] + Malonyl-[acyl-carrier protein] and Acyl-carrier protein + Very-long-chain 3-oxoacyl-[acyl-carrier protein]. Very-long-chain acyl-[acyl-carrier protein] + Malonyl-[acyl-carrier protein] <=> Very-long-chain 3-oxoacyl-[acyl-carrier protein] + CO2 + Acyl-carrier protein (R13262, EC 2.3.1.293). Catalysed by meromycolic acid 3-oxoacyl-[acyl-carrier protein] synthase I: ASU32_13575, ASU32_15195.
* Ultra-long-chain mono-unsaturated acyl-[acyl-carrier protein] + Malonyl-[acyl-carrier protein] <=> Ultra-long-chain mono-unsaturated 3-oxo-fatty acyl-[acyl-carrier protein]. Ultra-long-chain mono-unsaturated acyl-[acyl-carrier protein] + Malonyl-[acyl-carrier protein] <=> Ultra-long-chain mono-unsaturated 3-oxo-fatty acyl-[acyl-carrier protein] + CO2 + Acyl-carrier protein (R13266, EC 2.3.1.293). Catalysed by meromycolic acid 3-oxoacyl-[acyl-carrier protein] synthase I: ASU32_13575, ASU32_15195.
* Ultra-long-chain mono-unsaturated 3-oxo-fatty acyl-[acyl-carrier protein] <=> Ultra-long-chain mono-unsaturated (3R)-3-hydroxyacyl-[acyl-carrier protein]. Ultra-long-chain mono-unsaturated (3R)-3-hydroxyacyl-[acyl-carrier protein] + NADP+ <=> Ultra-long-chain mono-unsaturated 3-oxo-fatty acyl-[acyl-carrier protein] + NADPH + H+ (R13267, EC 1.1.1.-). Catalysed by meromycolic acid 3-oxoacyl-[acyl-carrier protein] reductase: ASU32_11305.
* Ultra-long-chain mono-unsaturated (3R)-3-hydroxyacyl-[acyl-carrier protein] <=> Ultra-long-chain mono-unsaturated trans-2-enoyl-[acyl-carrier protein]. Ultra-long-chain mono-unsaturated (3R)-3-hydroxyacyl-[acyl-carrier protein] <=> Ultra-long-chain mono-unsaturated trans-2-enoyl-[acyl-carrier protein] + H2O (R13268, EC 4.2.1.-). Catalysed by meromycolic acid (3R)-3-hydroxyacyl-[acyl-carrier protein] dehydratase HadB: ASU32_03805.
* Ultra-long-chain mono-unsaturated trans-2-enoyl-[acyl-carrier protein] <=> Ultra-long-chain mono-unsaturated acyl-[acyl-carrier protein]. Ultra-long-chain mono-unsaturated acyl-[acyl-carrier protein] + NAD+ <=> Ultra-long-chain mono-unsaturated trans-2-enoyl-[acyl-carrier protein] + NADH + H+ (R13269, EC 1.3.1.118). Catalysed by meromycolic acid enoyl-[acyl-carrier protein] reductase: ASU32_11310.
* Ultra-long-chain di-unsaturated 3-oxo-fatty acyl-[acyl-carrier protein] <=> Ultra-long-chain di-unsaturated (3R)-3-hydroxyacyl-[acyl-carrier protein]. Ultra-long-chain di-unsaturated (3R)-3-hydroxyacyl-[acyl-carrier protein] + NADP+ <=> Ultra-long-chain di-unsaturated 3-oxo-fatty acyl-[acyl-carrier protein] + NADPH + H+ (R13271, EC 1.1.1.-). Catalysed by meromycolic acid 3-oxoacyl-[acyl-carrier protein] reductase: ASU32_11305.
* Ultra-long-chain di-unsaturated (3R)-3-hydroxyacyl-[acyl-carrier protein] <=> Ultra-long-chain di-unsaturated trans-2-enoyl-[acyl-carrier protein]. Ultra-long-chain di-unsaturated (3R)-3-hydroxyacyl-[acyl-carrier protein] <=> Ultra-long-chain di-unsaturated trans-2-enoyl-[acyl-carrier protein] + H2O (R13272, EC 4.2.1.-). Catalysed by meromycolic acid (3R)-3-hydroxyacyl-[acyl-carrier protein] dehydratase HadB: ASU32_03805.
* Ultra-long-chain di-unsaturated trans-2-enoyl-[acyl-carrier protein] <=> Ultra-long-chain di-unsaturated acyl-[acyl-carrier protein]. Ultra-long-chain di-unsaturated acyl-[acyl-carrier protein] + NAD+ <=> Ultra-long-chain di-unsaturated trans-2-enoyl-[acyl-carrier protein] + NADH + H+ (R13273, EC 1.3.1.118). Catalysed by meromycolic acid enoyl-[acyl-carrier protein] reductase: ASU32_11310.
* Acetyl-CoA <=> Malonyl-CoA. ATP + Acetyl-CoA + HCO3- <=> ADP + Orthophosphate + Malonyl-CoA (R00742, EC 6.4.1.2). Catalysed by acetyl-CoA carboxylase, biotin carboxylase subunit: ASU32_04295; acetyl-CoA carboxylase biotin carboxyl carrier protein: ASU32_04300; acetyl-CoA/propionyl-CoA/long-chain acyl-CoA carboxylase, biotin carboxylase, biotin carboxyl carrier protein: ASU32_17905.
* Acetaldehyde <=> Acetate. Acetaldehyde + NAD+ + H2O <=> Acetate + NADH + H+ (R00710, EC 1.2.1.3). Catalysed by aldehyde dehydrogenase (NAD+): ASU32_19285, ASU32_21110.
* Acetate <=> Acetyl-CoA. ATP + Acetate + CoA <=> AMP + Diphosphate + Acetyl-CoA (R00235, EC 6.2.1.1). Catalysed by acetyl-CoA synthetase: ASU32_06310, ASU32_22185.
* Propanoyl-CoA + Acetyl-CoA <=> 2-Methylacetoacetyl-CoA. Propanoyl-CoA + Acetyl-CoA <=> CoA + 2-Methylacetoacetyl-CoA (R00927, EC 2.3.1.16). Catalysed by acetyl-CoA acyltransferase: ASU32_21785, ASU32_21835, ASU32_09160, ASU32_23230.
* cis-beta-D-Glucosyl-2-hydroxycinnamate <=> cis-2-Hydroxycinnamate. cis-beta-D-Glucosyl-2-hydroxycinnamate + H2O <=> cis-2-Hydroxycinnamate + D-Glucose (R04998, EC 3.2.1.21). Catalysed by beta-glucosidase: ASU32_08370.
* Acetaldehyde <=> Acetate. Acetaldehyde + NADP+ + H2O <=> Acetate + NADPH + H+ (R00711, EC 1.2.1.-). Catalysed by aldehyde dehydrogenase: ASU32_22895.
* Malonyl-CoA <=> Dodecanoyl-[acyl-carrier protein]. Malonyl-CoA + Acetyl-CoA <=> Dodecanoyl-[acyl-carrier protein] (R11671). Catalysed by 3-oxoacyl-[acyl-carrier protein] reductase: ASU32_02130, ASU32_02315, ASU32_09385, ASU32_09995, ASU32_21845; [acyl-carrier-protein] S-malonyltransferase: ASU32_15185.
* Pyruvate <=> Phosphoenolpyruvate. ATP + Pyruvate <=> ADP + Phosphoenolpyruvate (R00200, EC 2.7.1.40). Catalysed by pyruvate kinase: ASU32_13745, ASU32_18065.
* Pyruvate <=> Acetyl-CoA. Pyruvate + CoA + NAD+ <=> Acetyl-CoA + CO2 + NADH + H+ (R00209, EC 1.2.1.104). Catalysed by pyruvate dehydrogenase E1 component: ASU32_15175, ASU32_18905; dihydrolipoyl dehydrogenase: ASU32_20960; pyruvate dehydrogenase E2 component (dihydrolipoyllysine-residue acetyltransferase): ASU32_14935.
* Oxaloacetate <=> Phosphoenolpyruvate. GTP + Oxaloacetate <=> GDP + Phosphoenolpyruvate + CO2 (R00431, EC 4.1.1.32). Catalysed by phosphoenolpyruvate carboxykinase (GTP): ASU32_02105, ASU32_19405.
* Oxaloacetate <=> Phosphoenolpyruvate. ITP + Oxaloacetate <=> IDP + Phosphoenolpyruvate + CO2 (R00726, EC 4.1.1.32). Catalysed by phosphoenolpyruvate carboxykinase (GTP): ASU32_02105, ASU32_19405.
* Sinapyl alcohol <=> Syringyl lignin (R03919, EC 1.11.1.21). Catalysed by catalase-peroxidase: ASU32_12275.
* Dopamine <=> 3,4-Dihydroxyphenylacetaldehyde. Dopamine + H2O + Oxygen <=> 3,4-Dihydroxyphenylacetaldehyde + Ammonia + Hydrogen peroxide (R04300, EC 1.4.3.21, 1.4.3.4). Catalysed by monoamine oxidase: ASU32_20790; primary-amine oxidase: ASU32_00825, ASU32_02030.
* (S)-4-Hydroxymandelate <=> 4-Hydroxyphenylglyoxylate. (S)-4-Hydroxymandelate + Oxygen <=> 4-Hydroxyphenylglyoxylate + Hydrogen peroxide (R06633, EC 1.1.3.46). Catalysed by 4-hydroxymandelate oxidase: ASU32_06245.
* L-Tyrosine <=> 3-(4-Hydroxyphenyl)pyruvate. L-Tyrosine + 2-Oxoglutarate <=> 3-(4-Hydroxyphenyl)pyruvate + L-Glutamate (R00734, EC 2.6.1.9). Catalysed by histidinol-phosphate aminotransferase: ASU32_10965, ASU32_22990.
* Coniferyl alcohol <=> Guaiacyl lignin (R02596, EC 1.11.1.21). Catalysed by catalase-peroxidase: ASU32_12275.
* 4-Coumaryl alcohol <=> p-Hydroxyphenyl lignin (R04007, EC 1.11.1.21). Catalysed by catalase-peroxidase: ASU32_12275.
* all-trans-Neurosporene <=> beta-Zeacarotene (R04801, EC 5.5.1.19). Catalysed by lycopene beta-cyclase: ASU32_13770.
* Isopentenyl diphosphate + Geranyl diphosphate <=> 2-cis,6-trans-Farnesyl diphosphate. Geranyl diphosphate + Isopentenyl diphosphate <=> 2-cis,6-trans-Farnesyl diphosphate + Diphosphate (R08528, EC 2.5.1.68). Catalysed by short-chain Z-isoprenyl diphosphate synthase: ASU32_05850.
* Dimethylallyl diphosphate <=> tRNA containing 6-isopentenyladenosine. Dimethylallyl diphosphate + tRNA adenine <=> Diphosphate + tRNA containing 6-isopentenyladenosine (R01122, EC 2.5.1.75). Catalysed by tRNA dimethylallyltransferase: ASU32_09720.
* Dimethylallyl diphosphate <=> 1-Hydroxy-2-methyl-2-butenyl 4-diphosphate. Dimethylallyl diphosphate + 2 Oxidized ferredoxin + H2O <=> 1-Hydroxy-2-methyl-2-butenyl 4-diphosphate + 2 Reduced ferredoxin + 2 H+ (R08210, EC 1.17.7.4). Catalysed by 4-hydroxy-3-methylbut-2-en-1-yl diphosphate reductase: ASU32_05980.
* Menaquinone <=> Menaquinol. Menaquinone + H+ + NADH <=> Menaquinol + NAD+ (R02964, EC 1.6.5.2). Catalysed by NAD(P)H dehydrogenase (quinone): ASU32_06200, ASU32_12750.
* Isochorismate <=> (2S,3S)-2,3-Dihydro-2,3-dihydroxybenzoate. Isochorismate + H2O <=> (2S,3S)-2,3-Dihydro-2,3-dihydroxybenzoate + Pyruvate (R03037, EC 3.3.2.1). Catalysed by bifunctional isochorismate lyase / aryl carrier protein: ASU32_21040.
* (2S,3S)-2,3-Dihydro-2,3-dihydroxybenzoate <=> 2,3-Dihydroxybenzoate. (2S,3S)-2,3-Dihydro-2,3-dihydroxybenzoate + NAD+ <=> 2,3-Dihydroxybenzoate + NADH + H+ (R01505, EC 1.3.1.28). Catalysed by 2,3-dihydro-2,3-dihydroxybenzoate dehydrogenase: ASU32_21050.
* 2,3-Dihydroxybenzoate <=> Enterochelin. 6 ATP + 3 2,3-Dihydroxybenzoate + 3 L-Serine <=> Enterochelin + 6 AMP + 6 Diphosphate (R07644, EC 6.3.2.14). Catalysed by bifunctional isochorismate lyase / aryl carrier protein: ASU32_21040; enterobactin synthetase component D / holo-[acyl-carrier protein] synthase: ASU32_09350; 2,3-dihydroxybenzoate---[aryl-carrier protein] ligase: entE (ASU32_21045).
* Phylloquinol <=> Phylloquinone. Phylloquinone + NADH + H+ <=> Phylloquinol + NAD+ (R03816, EC 1.6.5.2). Catalysed by NAD(P)H dehydrogenase (quinone): ASU32_06200, ASU32_12750.
* Diacetyl <=> (S)-Acetoin. Diacetyl + NADH + H+ <=> (S)-Acetoin + NAD+ (R09078, EC 1.1.1.304). Catalysed by meso-butanediol dehydrogenase / (S,S)-butanediol dehydrogenase / diacetyl reductase: ASU32_13040.
* L-Valine <=> 3-Methyl-2-oxobutanoic acid. L-Valine + Pyruvate <=> 3-Methyl-2-oxobutanoic acid + L-Alanine (R01215, EC 2.6.1.66). Catalysed by alanine-synthesizing transaminase: ASU32_02465.
* 2-Oxoglutarate <=> Succinyl-CoA. 2-Oxoglutarate + CoA + NAD+ <=> Succinyl-CoA + CO2 + NADH + H+ (R08549, EC 1.2.1.105). Catalysed by dihydrolipoyl dehydrogenase: ASU32_20960; 2-oxoglutarate dehydrogenase E2 component (dihydrolipoamide succinyltransferase): ASU32_18900; multifunctional 2-oxoglutarate metabolism enzyme: kgd (ASU32_06825).
* L-Glutamate <=> 2-Oxoglutarate. 2 L-Glutamate + NADP+ <=> L-Glutamine + 2-Oxoglutarate + NADPH + H+ (R00114, EC 1.4.1.13). Catalysed by glutamate synthase (NADPH) large chain: ASU32_01095, ASU32_07560; glutamate synthase (NADPH) small chain: gltD (ASU32_01100).
* L-Glutamate <=> L-Glutamyl 5-phosphate. ATP + L-Glutamate <=> ADP + L-Glutamyl 5-phosphate (R00239, EC 2.7.2.11). Catalysed by glutamate 5-kinase: ASU32_08340.
* L-Glutamate <=> N-Acetyl-L-glutamate. Acetyl-CoA + L-Glutamate <=> CoA + N-Acetyl-L-glutamate (R00259, EC 2.3.1.1). Catalysed by amino-acid N-acetyltransferase: ASU32_09605; glutamate N-acetyltransferase / amino-acid N-acetyltransferase: ASU32_12995; amino-acid N-acetyltransferase: ASU32_05900; N-acetylglutamate synthase: ASU32_21280.
* N-Acetyl-L-glutamate <=> N-Acetyl-L-glutamate 5-phosphate. ATP + N-Acetyl-L-glutamate <=> ADP + N-Acetyl-L-glutamate 5-phosphate (R02649, EC 2.7.2.8). Catalysed by acetylglutamate kinase: ASU32_12990.
* L-Glutamate + L-Aspartate 4-semialdehyde <=> 2-Oxoglutarate + L-2,4-Diaminobutanoate (R06977, EC 2.6.1.76). Catalysed by diaminobutyrate-2-oxoglutarate transaminase: ASU32_08435, ASU32_23355.
* Uroporphyrinogen I <=> Coproporphyrinogen I. Uroporphyrinogen I <=> Coproporphyrinogen I + 4 CO2 (R04972, EC 4.1.1.37). Catalysed by uroporphyrinogen decarboxylase: ASU32_10155.
* Coproporphyrinogen III <=> Coproporphyrin III. Coproporphyrinogen III + 3 Oxygen <=> Coproporphyrin III + 3 Hydrogen peroxide (R04178, EC 1.3.3.15). Catalysed by protoporphyrinogen/coproporphyrinogen III oxidase: ASU32_10160.
* Protoporphyrin <=> Magnesium protoporphyrin. ATP + Protoporphyrin + Magnesium cation + H2O <=> ADP + Orthophosphate + Magnesium protoporphyrin + 2 H+ (R03877, EC 6.6.1.1). Catalysed by magnesium chelatase subunit D: ASU32_09210; magnesium chelatase subunit I: ASU32_04970.
* Heme <=> Heme O. Heme + H2O + trans,trans-Farnesyl diphosphate <=> Heme O + Diphosphate (R07411, EC 2.5.1.141). Catalysed by heme o synthase: ASU32_13925.
* Heme O <=> Heme A. Heme O + H2O + 2 Acceptor <=> Heme A + 2 Reduced acceptor (R07412, EC 1.17.99.9). Catalysed by heme a synthase: ASU32_13895.
* Heme <=> Biliverdin-IX-delta. Heme + 3 Reduced acceptor + 3 Oxygen <=> Biliverdin-IX-delta + CO + Fe2+ + 3 Acceptor + 3 H2O (R11816, EC 1.14.99.58). Catalysed by heme oxygenase (biliverdin-IX-beta and delta-forming): ASU32_04580.
* 3-Phospho-D-glycerate <=> 3-Phospho-D-glyceroyl phosphate. ATP + 3-Phospho-D-glycerate <=> ADP + 3-Phospho-D-glyceroyl phosphate (R01512, EC 2.7.2.3). Catalysed by phosphoglycerate kinase: ASU32_14005.
* 3-Phospho-D-glycerate <=> 3-Phosphonooxypyruvate. 3-Phospho-D-glycerate + NAD+ <=> 3-Phosphonooxypyruvate + NADH + H+ (R01513, EC 1.1.1.95). Catalysed by D-3-phosphoglycerate dehydrogenase / 2-oxoglutarate reductase: ASU32_16100.
* L-Serine <=> Pyruvate. L-Serine <=> Pyruvate + Ammonia (R00220, EC 4.3.1.17, 4.3.1.19). Catalysed by L-serine dehydratase: ASU32_01770; threonine dehydratase: ASU32_10790.
* L-Serine <=> O-Phospho-L-serine. O-Phospho-L-serine + H2O <=> L-Serine + Orthophosphate (R00582, EC 3.1.3.3). Catalysed by phosphoserine phosphatase: ASU32_16620.
* O-Phospho-L-serine <=> 3-Phosphonooxypyruvate. O-Phospho-L-serine + 2-Oxoglutarate <=> 3-Phosphonooxypyruvate + L-Glutamate (R04173, EC 2.6.1.52). Catalysed by phosphoserine aminotransferase: ASU32_04510.
* L-Serine <=> L-Cysteine. L-Serine + Hydrogen sulfide <=> L-Cysteine + H2O (R00891, EC 4.2.1.22). Catalysed by cystathionine beta-synthase: ASU32_05745.
* L-Serine <=> L-Cystathionine. L-Serine + L-Homocysteine <=> L-Cystathionine + H2O (R01290, EC 4.2.1.22). Catalysed by cystathionine beta-synthase: ASU32_05745.
* L-Homocysteine <=> L-Methionine. 5-Methyltetrahydrofolate + L-Homocysteine <=> Tetrahydrofolate + L-Methionine (R00946, EC 2.1.1.13). Catalysed by 5-methyltetrahydrofolate--homocysteine methyltransferase: ASU32_11695.
* 2-(2'-Methylthio)ethylmalic acid <=> 3-(2'-Methylthio)ethylmalic acid (R08620, EC 4.2.1.170). Catalysed by 3-isopropylmalate/(R)-2-methylmalate dehydratase large subunit: ASU32_15870.
* 2-Oxo-5-methylthiopentanoic acid <=> Homomethionine. 2-Oxo-5-methylthiopentanoic acid + L-Amino acid <=> Homomethionine + 2-Oxo acid (R08622, EC 2.6.1.-). Catalysed by branched-chain amino acid aminotransferase: ASU32_14900.
* D-Glycerate <=> 2-Phospho-D-glycerate. D-Glycerate + ATP <=> 2-Phospho-D-glycerate + ADP (R08572, EC 2.7.1.165). Catalysed by glycerate 2-kinase: ASU32_07255.
* 2-Phospho-D-glycerate <=> Phosphoenolpyruvate. 2-Phospho-D-glycerate <=> Phosphoenolpyruvate + H2O (R00658, EC 4.2.1.11). Catalysed by enolase 1/2/3: ASU32_05665, ASU32_18050.
* 2-Phospho-D-glycerate <=> 3-Phospho-D-glycerate (R01518, EC 5.4.2.11). Catalysed by 2,3-bisphosphoglycerate-dependent phosphoglycerate mutase: ASU32_03325.
* Ammonia <=> L-Glutamine. L-Glutamine + H2O <=> L-Glutamate + Ammonia (R00256, EC 3.5.1.2, 6.3.5.5). Catalysed by glutaminase: ASU32_02410; carbamoyl-phosphate synthase large subunit: carB; carbamoyl-phosphate synthase small subunit: ASU32_14290; phosphoribosylformylglycinamidine synthase subunit PurQ / glutaminase: ASU32_20625.
* L-Proline <=> (S)-1-Pyrroline-5-carboxylate. L-Proline + NAD+ <=> (S)-1-Pyrroline-5-carboxylate + NADH + H+ (R01248, EC 1.5.1.2). Catalysed by pyrroline-5-carboxylate reductase: ASU32_03380.
* L-Proline <=> (S)-1-Pyrroline-5-carboxylate. L-Proline + NADP+ <=> (S)-1-Pyrroline-5-carboxylate + NADPH + H+ (R01251, EC 1.5.1.2). Catalysed by pyrroline-5-carboxylate reductase: ASU32_03380.
* L-Proline <=> (S)-1-Pyrroline-5-carboxylate. L-Proline + Quinone <=> (S)-1-Pyrroline-5-carboxylate + Hydroquinone (R01253, EC 1.5.5.2). Catalysed by RHH-type transcriptional regulator, proline utilization regulon repressor / proline dehydrogenase / delta 1-pyrroline-5-carboxylate dehydrogenase: ASU32_23995.
* ATP + Glycerol <=> ADP + sn-Glycerol 3-phosphate (R00847, EC 2.7.1.30). Catalysed by glycerol kinase: ASU32_18040.
* Links sn-Glycerol 3-phosphate and Glycerol. sn-Glycerol 3-phosphate + H2O <=> Glycerol + Orthophosphate (R00841, EC 3.1.3.21). Catalysed by glycerol-1-phosphatase: ASU32_12880.
* Links D-Glyceraldehyde and D-Glycerate. D-Glyceraldehyde + NAD+ + H2O <=> D-Glycerate + NADH + H+ (R01752, EC 1.2.1.3). Catalysed by aldehyde dehydrogenase (NAD+): ASU32_19285, ASU32_21110.
* Links Triacylglycerol and 1,2-Diacyl-sn-glycerol. Triacylglycerol + H2O <=> 1,2-Diacyl-sn-glycerol + Fatty acid (R02250, EC 3.1.1.3). Catalysed by triacylglycerol lipase: ASU32_17155, ASU32_17160.
* CDP-diacylglycerol <=> Phosphatidylserine. CDP-diacylglycerol + L-Serine <=> CMP + Phosphatidylserine (R01800, EC 2.7.8.8). Catalysed by CDP-diacylglycerol---serine O-phosphatidyltransferase: ASU32_21170.
* Phosphatidylserine <=> Phosphatidylethanolamine. Phosphatidylserine <=> Phosphatidylethanolamine + CO2 (R02055, EC 4.1.1.65). Catalysed by phosphatidylserine decarboxylase: ASU32_21165.
* Phosphatidate <=> CDP-diacylglycerol. CTP + Phosphatidate <=> Diphosphate + CDP-diacylglycerol (R01799, EC 2.7.7.41). Catalysed by phosphatidate cytidylyltransferase: ASU32_09070.
* Phosphatidate <=> 1-Acyl-sn-glycerol 3-phosphate. Phosphatidate + CoA <=> 1-Acyl-sn-glycerol 3-phosphate + Acyl-CoA (R02241, EC 2.3.1.51). Catalysed by 1-acyl-sn-glycerol-3-phosphate acyltransferase: ASU32_10955, ASU32_14705, ASU32_17655.
* Phosphatidylcholine <=> 1,2-Diacyl-sn-glycerol. Phosphatidylcholine + H2O <=> 1,2-Diacyl-sn-glycerol + Choline phosphate (R01312, EC 3.1.4.3). Catalysed by phospholipase C: ASU32_13450.
* 1,2-Diacyl-sn-glycerol <=> Phosphatidate. ATP + 1,2-Diacyl-sn-glycerol <=> ADP + Phosphatidate (R02240, EC 2.7.1.107). Catalysed by diacylglycerol kinase (ATP): ASU32_10625.
* Links Triacylglycerol and 1,2-Diacyl-sn-glycerol. Triacylglycerol + CoA <=> 1,2-Diacyl-sn-glycerol + Acyl-CoA (R02251, EC 2.3.1.20). Catalysed by wax synthase / diacylglycerol O-acyltransferase: ASU32_03535, ASU32_10460, ASU32_17645; diacylglycerol O-acyltransferase / trehalose O-mycolyltransferase / mycolyltransferase Ag85: ASU32_01585, ASU32_01590.
* Phosphatidylethanolamine <=> 1,2-Diacyl-sn-glycerol. Phosphatidylethanolamine + H2O <=> 1,2-Diacyl-sn-glycerol + Ethanolamine phosphate (R02052, EC 3.1.4.3). Catalysed by phospholipase C: ASU32_13450.
* ADP <=> ATP. ATP + NDP <=> ADP + Nucleoside triphosphate (R00331, EC 2.7.4.6). Catalysed by nucleoside-diphosphate kinase: ASU32_08315.
* L-Glutamate 5-semialdehyde <=> L-Glutamyl 5-phosphate. L-Glutamate 5-semialdehyde + Orthophosphate + NADP+ <=> L-Glutamyl 5-phosphate + NADPH + H+ (R03313, EC 1.2.1.41). Catalysed by glutamate-5-semialdehyde dehydrogenase: ASU32_15750.
* N-Acetyl-L-glutamate 5-semialdehyde <=> N-Acetyl-L-glutamate 5-phosphate. N-Acetyl-L-glutamate 5-semialdehyde + Orthophosphate + NADP+ <=> N-Acetyl-L-glutamate 5-phosphate + NADPH + H+ (R03443, EC 1.2.1.38). Catalysed by N-acetyl-gamma-glutamyl-phosphate reductase: ASU32_13000.
* N-Methylputrescine <=> 1-Methylpyrrolinium. N-Methylputrescine + Oxygen + H+ <=> 1-Methylpyrrolinium + Hydrogen peroxide + Ammonia (R04027, EC 1.4.3.21). Catalysed by primary-amine oxidase: ASU32_00825, ASU32_02030.
* sn-Glycerol 3-phosphate <=> Glycerone phosphate. sn-Glycerol 3-phosphate + NAD+ <=> Glycerone phosphate + NADH + H+ (R00842, EC 1.1.1.94). Catalysed by glycerol-3-phosphate dehydrogenase (NAD(P)+): ASU32_15840.
* sn-Glycerol 3-phosphate <=> Glycerone phosphate. sn-Glycerol 3-phosphate + NADP+ <=> Glycerone phosphate + NADPH + H+ (R00844, EC 1.1.1.94). Catalysed by glycerol-3-phosphate dehydrogenase (NAD(P)+): ASU32_15840.
* sn-Glycerol 3-phosphate <=> Glycerone phosphate. sn-Glycerol 3-phosphate + FAD <=> Glycerone phosphate + FADH2 (R00848, EC 1.1.5.3). Catalysed by glycerol-3-phosphate dehydrogenase: ASU32_10610, ASU32_18035.
* D-Ribulose 5-phosphate <=> D-Xylulose 5-phosphate (R01529, EC 5.1.3.1). Catalysed by ribulose-phosphate 3-epimerase: ASU32_14165.
* 2-Polyprenyl-6-methoxy-1,4-benzoquinone <=> 2-Polyprenyl-3-methyl-6-methoxy-1,4-benzoquinone. 2-Polyprenyl-6-methoxy-1,4-benzoquinone + S-Adenosyl-L-methionine <=> 2-Polyprenyl-3-methyl-6-methoxy-1,4-benzoquinone + S-Adenosyl-L-homocysteine (R08774). Catalysed by demethylmenaquinone methyltransferase / 2-methoxy-6-polyprenyl-1,4-benzoquinol methylase: ASU32_03755.
